Carotenoid biosynthesis in Kytococcus sedentarius DSM 20547
Subsystem of KBase model GCF_000023925.1, a genome-scale metabolic model of Kytococcus sedentarius DSM 20547. It holds 3 reactions and 1 gene.
The model file names no subsystems; reactions are grouped by the subsystem or pathway that their identifiers have in BiGG, VMH, KEGG or MetaCyc, so a group may be only a fragment of its pathway.

reaction | equation | compartment | EC | gene rule | PMID
rxn01489_c0: Geranylgeranyl-diphosphate:geranylgeranyl-diphosphate geranylgeranyltransferase | 2 Geranylgeranyl diphosphate → PPi + H+ + Prephytoene diphosphate | cytosol | 2.5.1.32, 2.5.1.99 | KSED_RS06760 | -
rxn02945_c0: prephytoene diphosphate:geranylgeranyl-diphosphate geranylgeranyltransferase | Prephytoene diphosphate → PPi + H+ + 15-cis-Phytoene | cytosol | 2.5.1.32 | KSED_RS06760 | -
rxn05031_c0: prephytoene diphosphate:geranylgeranyl-diphosphate geranylgeranyltransferase | Prephytoene diphosphate → PPi + H+ + Phytoene | cytosol | 2.5.1.32 | KSED_RS06760 | -